Reactions with no subsystem in Vibrio parahaemolyticus RIMD 2210633 (part 3 of 3)
Subsystem of Vibrio parahaemolyticus RIMD 2210633 (ModelSEED/ProjectNotebooks), a genome-scale metabolic model of Vibrio parahaemolyticus RIMD 2210633. It holds 414 reactions and 248 genes.

269. glycerol-3-phosphate acyltransferase (C16:1) (rxn08550), EC 2.3.1.15
   Hexadecenoyl-ACP + Glycerol-3-phosphate -> ACP + 1-hexadec-9-enoyl-sn-glycerol 3-phosphate  (cytosol)
   Genes: peg_410 or peg_4910 or peg_2947

270. 1-hexadec-7-enoyl-sn-glycerol 3-phosphate O-acyltransferase (n-C16:1) (rxn08087), EC 2.3.1.51
   Hexadecenoyl-ACP + 1-hexadec-9-enoyl-sn-glycerol 3-phosphate -> ACP + 1,2-dihexadec-9-enoyl-sn-glycerol 3-phosphate  (cytosol)
   Genes: peg_2657

271. CDP-diacylglycerol synthetase (n-C16:1) (rxn08310), EC 2.7.7.41
   CTP + 1,2-dihexadec-9-enoyl-sn-glycerol 3-phosphate <-> PPi + CDP-1,2-dihexadec-9-enoylglycerol  (cytosol)
   Genes: peg_2313

272. Phosphatidylserine syntase (n-C16:1) (rxn09209), EC 2.7.8.8
   L-Serine + CDP-1,2-dihexadec-9-enoylglycerol -> phosphatidylserine dihexadec-9-enoyl + CMP + H+  (cytosol)
   Genes: peg_2934

273. Phosphatidylserine decarboxylase (n-C16:1) (rxn09201), EC 4.1.1.65
   phosphatidylserine dihexadec-9-enoyl + 2 H+ <-> CO2 + phosphatidylethanolamine dihexadec-9enoyl  (cytosol)
   Genes: peg_2825

274. Lysophospholipase L1 (2-acylglycerophosphotidate, n-C16:1) (periplasm) (rxn08800), EC 3.1.1.5
   H2O + 1-hexadec-9-enoyl-sn-glycerol 3-phosphate <-> hexadecenoate + Glycerol-3-phosphate + H+  (cytosol)
   Genes: peg_2974

275. glycerol-3-phosphate acyltransferase (C18:1) (rxn08552), EC 2.3.1.15
   Octadecenoyl-ACP + Glycerol-3-phosphate -> ACP + 1-octadec-11-enoyl-sn-glycerol 3-phosphate  (cytosol)
   Genes: peg_410 or peg_4910 or peg_2947

276. 1-octadec-7-enoyl-sn-glycerol 3-phosphate O-acyltransferase (n-C18:1) (rxn08089), EC 2.3.1.51
   Octadecenoyl-ACP + 1-octadec-11-enoyl-sn-glycerol 3-phosphate -> ACP + 1,2-dioctadec-11-enoyl-sn-glycerol 3-phosphate  (cytosol)
   Genes: peg_2657

277. CDP-diacylglycerol synthetase (n-C18:1) (rxn08312), EC 2.7.7.41
   CTP + 1,2-dioctadec-11-enoyl-sn-glycerol 3-phosphate <-> PPi + CDP-1,2-dioctadec-11-enoylglycerol  (cytosol)
   Genes: peg_2313

278. Phosphatidylserine syntase (n-C18:1) (rxn09211), EC 2.7.8.8
   L-Serine + CDP-1,2-dioctadec-11-enoylglycerol -> CMP + H+ + phosphatidylserine dioctadec-11-enoyl  (cytosol)
   Genes: peg_2934

279. Phosphatidylserine decarboxylase (n-C18:1) (rxn09203), EC 4.1.1.65
   2 H+ + phosphatidylserine dioctadec-11-enoyl <-> CO2 + phosphatidylethanolamine dioctadec-11-enoyl  (cytosol)
   Genes: peg_2825

280. diacylglycerol kinase (n-C18:1) (rxn08300), EC 2.7.1.107
   ATP + 1,2-Diacyl-sn-glycerol dioctadec-11-enoyl <-> ADP + 1,2-dioctadec-11-enoyl-sn-glycerol 3-phosphate  (cytosol)
   Genes: peg_4359 or peg_195

281. Lysophospholipase L1 (2-acylglycerophosphotidate, n-C18:1) (periplasm) (rxn08802), EC 3.1.1.5
   H2O + 1-octadec-11-enoyl-sn-glycerol 3-phosphate <-> octadecenoate + Glycerol-3-phosphate + H+  (cytosol)
   Genes: peg_2974

282. glycerol-3-phosphate acyltransferase (C12:0) (rxn08546), EC 2.3.1.15
   Glycerol-3-phosphate + Dodecanoyl-ACP -> 1-dodecanoyl-sn-glycerol 3-phosphate + ACP  (cytosol)
   Genes: peg_410 or peg_4910 or peg_2947

283. 1-tetradecanoyl-sn-glycerol 3-phosphate O-acyltransferase (n-C12:0) (rxn08083), EC 2.3.1.51
   1-dodecanoyl-sn-glycerol 3-phosphate + Dodecanoyl-ACP -> 1,2-didodecanoyl-sn-glycerol 3-phosphate + ACP  (cytosol)
   Genes: peg_2657

284. diacylglycerol kinase (n-C12:0) (rxn08294), EC 2.7.1.107
   1,2-Diacyl-sn-glycerol didodecanoyl + ATP <-> ADP + 1,2-didodecanoyl-sn-glycerol 3-phosphate  (cytosol)
   Genes: peg_4359 or peg_195

285. CDP-diacylglycerol synthetase (n-C12:0) (rxn08306), EC 2.7.7.41
   1,2-didodecanoyl-sn-glycerol 3-phosphate + CTP <-> CDP-1,2-didodecanoylglycerol + PPi  (cytosol)
   Genes: peg_2313

286. Phosphatidylserine syntase (n-C12:0) (rxn09205), EC 2.7.8.8
   CDP-1,2-didodecanoylglycerol + L-Serine -> CMP + phosphatidylserine didodecanoyl + H+  (cytosol)
   Genes: peg_2934

287. Phosphatidylserine decarboxylase (n-C12:0) (rxn09197), EC 4.1.1.65
   phosphatidylserine didodecanoyl + 2 H+ <-> CO2 + phosphatidylethanolamine didodecanoyl  (cytosol)
   Genes: peg_2825

288. glycerol-3-phosphate acyltransferase (C14:1) (rxn08548), EC 2.3.1.15
   Tetradecenoyl-ACP + Glycerol-3-phosphate -> ACP + 1-tetradec-7-enoyl-sn-glycerol 3-phosphate  (cytosol)
   Genes: peg_410 or peg_4910 or peg_2947

289. 1-tetradec-7-enoyl-sn-glycerol 3-phosphate O-acyltransferase (n-C14:1) (rxn08085), EC 2.3.1.51
   Tetradecenoyl-ACP + 1-tetradec-7-enoyl-sn-glycerol 3-phosphate -> ACP + 1,2-ditetradec-7-enoyl-sn-glycerol 3-phosphate  (cytosol)
   Genes: peg_2657

290. diacylglycerol kinase (n-C14:1) (rxn08296), EC 2.7.1.107
   ATP + 1,2-Diacyl-sn-glycerol ditetradec-7-enoyl <-> ADP + 1,2-ditetradec-7-enoyl-sn-glycerol 3-phosphate  (cytosol)
   Genes: peg_4359 or peg_195

291. CDP-diacylglycerol synthetase (n-C14:1) (rxn08308), EC 2.7.7.41
   CTP + 1,2-ditetradec-7-enoyl-sn-glycerol 3-phosphate <-> CDP-1,2-ditetradec-7-enoylglycerol + PPi  (cytosol)
   Genes: peg_2313

292. Phosphatidylserine syntase (n-C14:1) (rxn09207), EC 2.7.8.8
   CDP-1,2-ditetradec-7-enoylglycerol + L-Serine -> CMP + phosphatidylserine ditetradec-7-enoyl + H+  (cytosol)
   Genes: peg_2934

293. Phosphatidylserine decarboxylase (n-C14:1) (rxn09199), EC 4.1.1.65
   phosphatidylserine ditetradec-7-enoyl + 2 H+ <-> CO2 + phosphatidylethanolamine ditetradec-7-enoyl  (cytosol)
   Genes: peg_2825

294. glycerol-3-phosphate acyltransferase (C14:0) (rxn08547), EC 2.3.1.15
   Myristoyl-ACP + Glycerol-3-phosphate -> 1-tetradecanoyl-sn-glycerol 3-phosphate + ACP  (cytosol)
   Genes: peg_410 or peg_4910 or peg_2947

295. glycerol-3-phosphate acyltransferase (C16:0) (rxn08549), EC 2.3.1.15
   Palmitoyl-ACP + Glycerol-3-phosphate -> ACP + 1-hexadecanoyl-sn-glycerol 3-phosphate  (cytosol)
   Genes: peg_410 or peg_4910 or peg_2947

296. 1-hexadecanoyl-sn-glycerol 3-phosphate O-acyltransferase (n-C16:0) (rxn08086), EC 2.3.1.51
   Palmitoyl-ACP + 1-hexadecanoyl-sn-glycerol 3-phosphate -> ACP + 1,2-dihexadecanoyl-sn-glycerol 3-phosphate  (cytosol)
   Genes: peg_2657

297. diacylglycerol kinase (n-C16:0) (rxn08297), EC 2.7.1.107
   ATP + 1,2-Diacyl-sn-glycerol dihexadecanoyl <-> ADP + 1,2-dihexadecanoyl-sn-glycerol 3-phosphate  (cytosol)
   Genes: peg_4359 or peg_195

298. CDP-diacylglycerol synthetase (n-C16:0) (rxn08309), EC 2.7.7.41
   CTP + 1,2-dihexadecanoyl-sn-glycerol 3-phosphate <-> PPi + CDP-1,2-dihexadecanoylglycerol  (cytosol)
   Genes: peg_2313

299. Phosphatidylserine syntase (n-C16:0) (rxn09208), EC 2.7.8.8
   L-Serine + CDP-1,2-dihexadecanoylglycerol -> phosphatidylserine dihexadecanoyl + CMP + H+  (cytosol)
   Genes: peg_2934

300. Phosphatidylserine decarboxylase (n-C16:0) (rxn09200), EC 4.1.1.65
   phosphatidylserine dihexadecanoyl + 2 H+ <-> CO2 + phosphatidylethanolamine dihexadecanoyl  (cytosol)
   Genes: peg_2825

301. palmitoyl-1-acylglycerol-3-phosphate O-acyltransferase (rxn10211), EC 2.3.1.51
   Palmitoyl-CoA + 1-hexadecanoyl-sn-glycerol 3-phosphate -> CoA + 1,2-dihexadecanoyl-sn-glycerol 3-phosphate  (cytosol)
   Genes: peg_2657

302. palmitoyl-glycerol-3-phosphate O-acyltransferase (rxn10202), EC 2.3.1.15
   Palmitoyl-CoA + Glycerol-3-phosphate -> CoA + 1-hexadecanoyl-sn-glycerol 3-phosphate  (cytosol)
   Genes: peg_410 or peg_4910 or peg_2947

303. Lysophospholipase L2 (2-acylglycerophosphotidate, n-C18:1) (rxn08823), EC 3.1.1.5
   2-octadec-11-enoyl-sn-glycerol 3-phosphate + H2O <-> octadecenoate + Glycerol-3-phosphate + H+  (cytosol)
   Genes: peg_2974

304. Lysophospholipase L2 (2-acylglycerophosphotidate, n-C14:0) (rxn08818), EC 3.1.1.5
   2-tetradecanoyl-sn-glycerol 3-phosphate + H2O <-> Myristic acid + Glycerol-3-phosphate + H+  (cytosol)
   Genes: peg_2974

305. Lysophospholipase L2 (2-acylglycerophosphotidate, n-C12:0) (rxn08817), EC 3.1.1.5
   H2O + 2-dodecanoyl-sn-glycerol 3-phosphate <-> Glycerol-3-phosphate + ddca + H+  (cytosol)
   Genes: peg_2974

306. Lysophospholipase L2 (2-acylglycerophosphotidate, n-C14:1) (rxn08819), EC 3.1.1.5
   H2O + 2-tetradec-7-enoyl-sn-glycerol 3-phosphate <-> tetradecenoate + Glycerol-3-phosphate + H+  (cytosol)
   Genes: peg_2974

307. Lysophospholipase L2 (2-acylglycerophosphoethanolamine, n-C14:1) (rxn08840), EC 3.1.1.5
   H2O + 2-Acyl-sn-glycero-3-phosphoethanolamine tetradec-7-enoyl <-> Glycerophosphoethanolamine + tetradecenoate + H+  (cytosol)
   Genes: peg_2974

308. Lysophospholipase L2 (2-acylglycerophosphoethanolamine, n-C18:0) (rxn08843), EC 3.1.1.5
   2-Acyl-sn-glycero-3-phosphoethanolamine (n-C18:0) + H2O <-> Glycerophosphoethanolamine + ocdca + H+  (cytosol)
   Genes: peg_2974

309. Lysophospholipase L2 (2-acylglycerophosphoethanolamine, n-C16:1) (rxn08842), EC 3.1.1.5
   H2O + 2-Acyl-sn-glycero-3-phosphoethanolamine hexadec-9-enoyl <-> Glycerophosphoethanolamine + hexadecenoate + H+  (cytosol)
   Genes: peg_2974

310. Lysophospholipase L2 (2-acylglycerophosphoethanolamine, n-C18:1) (rxn08844), EC 3.1.1.5
   2-Acyl-sn-glycero-3-phosphoethanolamine octadec-11-enoyl + H2O <-> Glycerophosphoethanolamine + octadecenoate + H+  (cytosol)
   Genes: peg_2974

311. Lysophospholipase L1 (2-acylglycerophosphoethanolamine, n-C14:1) (periplasm) (rxn08805), EC 3.1.1.5
   H2O + 1-Acyl-sn-glycero-3-phosphoethanolamine tetradec-7-enoyl <-> Glycerophosphoethanolamine + tetradecenoate + H+  (cytosol)
   Genes: peg_2974

312. Lysophospholipase L1 (2-acylglycerophosphoethanolamine, n-C14:0) (periplasm) (rxn08804), EC 3.1.1.5
   H2O + 1-Acyl-sn-glycero-3-phosphoethanolamine tetradecanoyl <-> Glycerophosphoethanolamine + Myristic acid + H+  (cytosol)
   Genes: peg_2974

313. Lysophospholipase L1 (2-acylglycerophosphoethanolamine, n-C16:1) (periplasm) (rxn08807), EC 3.1.1.5
   1-Acyl-sn-glycero-3-phosphoethanolamine hexadec-9-enoyl + H2O <-> Glycerophosphoethanolamine + hexadecenoate + H+  (cytosol)
   Genes: peg_2974

314. Lysophospholipase L1 (2-acylglycerophosphoethanolamine, n-C16:0) (periplasm) (rxn08806), EC 3.1.1.5
   1-Acyl-sn-glycero-3-phosphoethanolamine hexadecanoyl + H2O <-> Glycerophosphoethanolamine + Palmitate + H+  (cytosol)
   Genes: peg_2974

315. Lysophospholipase L2 (2-acylglycerophosphoglycerol, n-C16:0) (rxn08848), EC 3.1.1.5
   H2O + 2-Acyl-sn-glycero-3-phosphoglycerol hexadecanoyl <-> Glycerophosphoglycerol + Palmitate + H+  (cytosol)
   Genes: peg_2974

316. Lysophospholipase L1 (2-acylglycerophosphoglycerol, n-C16:0) (periplasm) (rxn08813), EC 3.1.1.5
   H2O + 1-Acyl-sn-glycero-3-phosphoglycerol hexadecanoyl <-> Glycerophosphoglycerol + Palmitate + H+  (cytosol)
   Genes: peg_2974

317. Lysophospholipase L2 (2-acylglycerophosphoglycerol, n-C16:1) (rxn08849), EC 3.1.1.5
   H2O + 2-Acyl-sn-glycero-3-phosphoglycerol hexadec-9-enoyl <-> Glycerophosphoglycerol + hexadecenoate + H+  (cytosol)
   Genes: peg_2974

318. Lysophospholipase L2 (2-acylglycerophosphoglycerol, n-C12:0) (rxn08845), EC 3.1.1.5
   2-Acyl-sn-glycero-3-phosphoglycerol dodecanoyl + H2O <-> Glycerophosphoglycerol + ddca + H+  (cytosol)
   Genes: peg_2974

319. Lysophospholipase L1 (2-acylglycerophosphoglycerol, n-C12:0) (periplasm) (rxn08810), EC 3.1.1.5
   H2O + 1-Acyl-sn-glycero-3-phosphoglycerol dodecanoyl <-> Glycerophosphoglycerol + ddca + H+  (cytosol)
   Genes: peg_2974

320. Lysophospholipase L1 (2-acylglycerophosphoethanolamine, n-C12:0) (periplasm) (rxn08803), EC 3.1.1.5
   1-Acyl-sn-glycero-3-phosphoethanolamine dodecanoyl + H2O <-> Glycerophosphoethanolamine + ddca + H+  (cytosol)
   Genes: peg_2974

321. Lysophospholipase L1 (2-acylglycerophosphoethanolamine, n-C18:1) (periplasm) (rxn08809), EC 3.1.1.5
   L-2-Lysophosphatidylethanolamine + H2O <-> Glycerophosphoethanolamine + octadecenoate + H+  (cytosol)
   Genes: peg_2974

322. Phospholipase A2 (phosphatidylglycerol, n-C18:1) (periplasm) (rxn09164), EC 3.1.1.4
   Phosphatidylglycerol dioctadec-11-enoyl + H2O <-> 1-Acyl-sn-glycero-3-phosphoglycerol octadec-11-enoyl + octadecenoate + H+  (cytosol)
   Genes: peg_4948 or peg_3868

323. fatty-acid--CoA ligase (octadecenoate) (rxn09448)
   octadecenoate + CoA + ATP + H+ -> AMP + PPi + Octadecenoyl-CoA  (cytosol)
   Genes: peg_4994 or peg_870 or peg_1730 or peg_4232 or peg_351 or peg_1964

324. Lysophospholipase L1 (2-acylglycerophosphoglycerol, n-C18:1) (periplasm) (rxn08816), EC 3.1.1.5
   1-Acyl-sn-glycero-3-phosphoglycerol octadec-11-enoyl + H2O <-> Glycerophosphoglycerol + octadecenoate + H+  (cytosol)
   Genes: peg_2974

325. Lysophospholipase L2 (2-acylglycerophosphoglycerol, n-C14:1) (rxn08847), EC 3.1.1.5
   2-Acyl-sn-glycero-3-phosphoglycerol tetradec-7-enoyl + H2O <-> tetradecenoate + Glycerophosphoglycerol + H+  (cytosol)
   Genes: peg_2974

326. Lysophospholipase L2 (2-acylglycerophosphoglycerol, n-C14:0) (rxn08846), EC 3.1.1.5
   2-Acyl-sn-glycero-3-phosphoglycerol tetradecanoyl + H2O <-> Myristic acid + Glycerophosphoglycerol + H+  (cytosol)
   Genes: peg_2974

327. Lysophospholipase L1 (2-acylglycerophosphoglycerol, n-C18:0) (periplasm) (rxn08815), EC 3.1.1.5
   H2O + 1-Acyl-sn-glycero-3-phosphoglycerol octadecanoyl <-> Glycerophosphoglycerol + ocdca + H+  (cytosol)
   Genes: peg_2974

328. Lysophospholipase L1 (2-acylglycerophosphoglycerol, n-C14:1) (periplasm) (rxn08812), EC 3.1.1.5
   1-Acyl-sn-glycero-3-phosphoglycerol tetradec-7-enoyl + H2O <-> tetradecenoate + Glycerophosphoglycerol + H+  (cytosol)
   Genes: peg_2974

329. Lysophospholipase L1 (2-acylglycerophosphoglycerol, n-C14:0) (periplasm) (rxn08811), EC 3.1.1.5
   1-Acyl-sn-glycero-3-phosphoglycerol tetradecanoyl + H2O <-> Myristic acid + Glycerophosphoglycerol + H+  (cytosol)
   Genes: peg_2974

330. Lysophospholipase L1 (2-acylglycerophosphoglycerol, n-C16:1) (periplasm) (rxn08814), EC 3.1.1.5
   1-Acyl-sn-glycero-3-phosphoglycerol hexadec-9-enoyl + H2O <-> Glycerophosphoglycerol + hexadecenoate + H+  (cytosol)
   Genes: peg_2974

331. Lysophospholipase L1 (2-acylglycerophosphoethanolamine, n-C18:0) (periplasm) (rxn10369)
   L-2-Lysophosphatidylethanolamine + H2O + H+ -> Glycerophosphoethanolamine + ocdca_C18H35O2  (cytosol)
   Genes: peg_2974

332. Lysophospholipase L1 (2-acylglycerophosphoethanolamine, n-C18:0) (periplasm) (rxn08808), EC 3.1.1.5
   L-2-Lysophosphatidylethanolamine + H2O + H+ -> Glycerophosphoethanolamine + ocdca  (cytosol)
   Genes: peg_2974

333. succinate dehyrdogenase (rxn10126)
   FADH2 + Ubiquinone-8 -> FAD + Ubiquinol-8  (cytosol)
   Genes: peg_2841 or peg_2840 or peg_844 or peg_845 or peg_846 or peg_843

334. guanylate kinase (GMP:dATP) (rxn09562)
   GMP + dATP <-> dADP + GDP  (cytosol)
   Genes: peg_161

335. 3-Hydroxy-2-methylpropanoate:NAD+ oxidoreductase (rxn01480), EC 1.1.1.31
   NAD + 3-Hydroxyisobutyrate <-> 3-Oxo-2-methylpropanoate + NADH + H+  (cytosol)
   Genes: peg_30 or peg_4198 or peg_3705 or peg_2208

336. 2-Methyl-3-oxopropanoate:NAD+ oxidoreductase (CoA-propanoylating) (rxn00671), EC 1.2.1.27
   NAD + CoA + 3-Oxo-2-methylpropanoate <-> CO2 + NADH + Propionyl-CoA  (cytosol)
   Genes: peg_4202 or peg_3701

337. Dihydrolipoamide:NAD+ oxidoreductase (rxn01241), EC 1.8.1.4
   NAD + Dihydrolipoamide <-> Lipoamide + NADH + H+  (cytosol)
   Genes: peg_1027 or peg_2517

338. PPTT (rxn03892), EC 2.5.1.-, 2.5.1.33
   Isopentenyldiphosphate + pendp -> PPi + all-trans-Hexaprenyl diphosphate  (cytosol)
   Genes: peg_327 or peg_687

339. trans-hexaprenyltranstransferase (rxn03891), EC 2.5.1.-, 2.5.1.30
   Isopentenyldiphosphate + all-trans-Hexaprenyl diphosphate -> PPi + all-trans-Heptaprenyl diphosphate  (cytosol)
   Genes: peg_327 or peg_687

340. rxn12008, EC 2.5.1.-
   Isopentenyldiphosphate + all-trans-Heptaprenyl diphosphate -> Farnesylfarnesylgeraniol + PPi  (cytosol)
   Genes: peg_327 or peg_687

341. Adenosine 3',5'-bisphosphate 3'(2')-phosphohydrolase (rxn00137), EC 3.1.3.7
   H2O + Adenosine 3-5-bisphosphate -> Phosphate + AMP + H+  (cytosol)
   Genes: peg_144

342. Undecaprenyl-diphospho-N-acetylmuramoyl-(N-acetylglucosamine)- (rxn03406), EC 6.3.1.2
   ATP + Undecaprenyl-diphospho-N-acetylmuramoyl-(N-acetylglucosamine)-L-alanyl-D-glutamyl-L-lysyl-D-alanyl-D-alanine + NH3 -> Phosphate + ADP + Undecaprenyl-diphospho-N-acetylmuramoyl-(N-acetylglucosamine)-L-alanyl-D-glutaminyl-L-lysyl-D-alanyl-D-alanine + H+  (cytosol)
   Genes: peg_121

343. Undecaprenyl-diphospho-N-acetylmuramoyl-(N-acetylglucosamine)- (rxn03409), EC 6.3.1.2
   Undecaprenyl-diphospho-N-acetylmuramoyl--N-acetylglucosamine-L-ala-D-glu-meso-2-6-diaminopimeloyl-D-ala-D-ala + ATP + NH3 -> Phosphate + ADP + Undecaprenyl-diphospho-N-acetylmuramoyl-(N-acetylglucosamine)-L-alanyl-D-glutaminyl-meso-2,6-diaminopimeloyl-D-alanyl-D-alanine + H+  (cytosol)
   Genes: peg_121

344. LPS heptose kinase I (LPS core synthesis) (rxn08708)
   ATP + heptosyl-heptosyl-kdo2-lipidA <-> ADP + phospho-heptosyl-heptosyl-kdo2-lipidA  (cytosol)
   Genes: INITIAL

345. heptosyltransferase III (LPS core synthesis) (rxn08712)
   ADP-L-glycero-D-manno-heptose + phospho-heptosyl-heptosyl-kdo2-lipidA <-> ADP + heptosyl-phospho-heptosyl-heptosyl-kdo2-lipidA  (cytosol)
   Genes: INITIAL

346. LPS heptose kinase II (LPS core synthesis) (rxn08709)
   heptosyl-phospho-heptosyl-heptosyl-kdo2-lipidA + ATP <-> ADP + phospho-heptosyl-phospho-heptosyl-heptosyl-kdo2-lipidA  (cytosol)
   Genes: INITIAL

347. 3-deoxy-D-manno-octulosonic acid transferase III (LPS core biosynthesis) (rxn08954)
   phospho-heptosyl-phospho-heptosyl-heptosyl-kdo2-lipidA + CMP-KDO <-> CMP + kdo-phospho-heptosyl-phospho-heptosyl-heptosyl-kdo2-lipidA  (cytosol)
   Genes: INITIAL

348. rhamnosyltransferase I (LPS core biosynthesis) (rxn09225)
   kdo-phospho-heptosyl-phospho-heptosyl-heptosyl-kdo2-lipidA + dTDP-rhamnose <-> dTDP + inner core oligosaccharide lipid A  (cytosol)
   Genes: INITIAL

349. NAD kinase (dTTP) (rxn10060), EC 2.7.1.23
   NAD + TTP <-> NADP + dTDP  (cytosol)
   Genes: peg_650

350. glucosyltransferase I (LPS core synthesis) (rxn08618)
   UDP-glucose + inner core oligosaccharide lipid A <-> glucosyl-inner core oligosaccharide lipid A + UDP  (cytosol)
   Genes: INITIAL

351. galactosyltransferase I (LPS core synthesis) (rxn08583)
   glucosyl-inner core oligosaccharide lipid A + UDP-glucose <-> UDP + galactosyl-glucosyl-inner core oligosaccharide lipid A  (cytosol)
   Genes: INITIAL

352. glucosyltransferase II (LPS core synthesis) (rxn08619)
   UDP-glucose + galactosyl-glucosyl-inner core oligosaccharide lipid A <-> glucosyl-galactosyl-glucosyl-inner core oligosaccharide lipid A + UDP  (cytosol)
   Genes: INITIAL

353. glucosyltransferase III (LPS core synthesis) (rxn08620)
   glucosyl-galactosyl-glucosyl-inner core oligosaccharide lipid A + UDP-glucose <-> UDP + glucosyl-glucosyl-galactosyl-glucosyl-inner core oligosaccharide lipid A  (cytosol)
   Genes: INITIAL

354. heptosyltransferase IV (LPS core synthesis) (rxn08713)
   ADP-L-glycero-D-manno-heptose + glucosyl-glucosyl-galactosyl-glucosyl-inner core oligosaccharide lipid A <-> ADP + core oligosaccharide lipid A  (cytosol)
   Genes: INITIAL

355. NADPH:protein-disulfide oxidoreductase (rxn06526), EC 1.8.1.8
   Protein dithiol + NADP <-> NADPH + Protein disulfide + H+  (cytosol)
   Genes: peg_2865

356. 3-Oxooctodecanoyl-ACP:malonyl-[acyl-carrier-protein] C-acyltransferase (decarboxylating) (rxn05460), EC 2.3.1.0
   hexadecanoyl-acp + Malonyl-acyl-carrierprotein- + H+ -> CO2 + ACP + 3-Oxooctodecanoyl-ACP  (cytosol)
   Genes: peg_2056 and peg_2052

357. 3-Hydroxyoctodecanoyl-ACP:NADP+ oxidoreductase (rxn05461), EC 1.1.1.0
   NADPH + 3-Oxooctodecanoyl-ACP + H+ <-> 3-Hydroxyoctodecanoyl-ACP + NADP  (cytosol)
   Genes: peg_2054

358. trans-Octodec-2-enoyl-ACP hydro-lyase (rxn05462), EC 4.2.1.0
   3-Hydroxyoctodecanoyl-ACP <-> H2O + trans-Octodec-2-enoyl-ACP  (cytosol)
   Genes: peg_891 or peg_2307

359. trans-Octodec-2-enoyl-ACP:NAD+ oxidoreductase (A-specific) (rxn05464), EC 1.3.1.0
   trans-Octodec-2-enoyl-ACP + NADH + H+ -> NAD + Octodecanoyl-ACP  (cytosol)
   Genes: GAP

360. rxn04133
   H2O + 5-Hydroxyisourate -> CO2 + (S)(+)-Allantoin_C4H6N4O3  (cytosol)
   Genes: none (spontaneous)

361. rxn04132
   H2O + 5-Hydroxyisourate -> (R)-Allantoin + CO2  (cytosol)
   Genes: none (spontaneous)

362. NCAIR synthetase and NCAIR mutase (rxn05229)
   H2CO3 + AIR + ATP -> Phosphate + ADP + 5'-Phosphoribosyl-4-carboxy-5-aminoimidazole + H+  (cytosol)
   Genes: peg_3036 and peg_3037

363. 2-Acetolactate methylmutase (rxn02187), EC 5.4.99.3
   ALCTT <-> 2-Oxo-3-hydroxyisovalerate  (cytosol)
   Genes: peg_35

364. 8-methyl-nonanoyl-ACP:malonyl-[acyl-carrier-protein] C-acyltransferase (decarboxylating) (rxn05421), EC 2.3.1.0
   Malonyl-acyl-carrierprotein- + H+ + 8-methyl-nonanoyl-ACP -> 10-methyl-3-oxo-undecanoyl-ACP + CO2 + ACP  (cytosol)
   Genes: peg_2056 and peg_2052

365. 10-methyl-3-oxo-undecanoyl-ACP:NADP+ oxidoreductase (rxn05422), EC 1.1.1.0
   10-methyl-3-oxo-undecanoyl-ACP + NADPH + H+ <-> NADP + 10-methyl-3-hydroxy-undecanoyl-ACP  (cytosol)
   Genes: peg_2054

366. 10-methyl-3-hydroxy-undecanoyl-ACP hydro-lyase (rxn05423), EC 4.2.1.0
   10-methyl-3-hydroxy-undecanoyl-ACP <-> H2O + 10-methyl-trans-undec-2-enoyl-ACP  (cytosol)
   Genes: peg_891 or peg_2307

367. 12-methyl-tridecanoyl-ACP:malonyl-[acyl-carrier-protein] C-acyltransferase (decarboxylating) (rxn05429), EC 2.3.1.0
   Malonyl-acyl-carrierprotein- + 12-methyl-tridecanoyl-ACP + H+ -> CO2 + 14-methyl-3-oxo-pentadecanoyl-ACP + ACP  (cytosol)
   Genes: peg_2056 and peg_2052

368. 14-methyl-3-oxo-pentadecanoyl-ACP:NADP+ oxidoreductase (rxn05430), EC 1.1.1.0
   NADPH + 14-methyl-3-oxo-pentadecanoyl-ACP + H+ <-> 14-methyl-3-hydroxy-pentadecanoyl-ACP + NADP  (cytosol)
   Genes: peg_2054

369. 14-methyl-3-hydroxy-pentadecanoyl-ACP hydro-lyase (rxn05431), EC 4.2.1.0
   14-methyl-3-hydroxy-pentadecanoyl-ACP <-> H2O + 14-methyl-trans-pentadec-2-enoyl-ACP  (cytosol)
   Genes: peg_891 or peg_2307

370. 10-methyl-undecanoyl-ACP:malonyl-[acyl-carrier-protein] C-acyltransferase (decarboxylating) (rxn05425), EC 2.3.1.0
   Malonyl-acyl-carrierprotein- + 10-methyl-undecanoyl-ACP + H+ -> 12-methyl-3-oxo-tridecanoyl-ACP + CO2 + ACP  (cytosol)
   Genes: peg_2056 and peg_2052

371. 12-methyl-3-oxo-tridecanoyl-ACP:NADP+ oxidoreductase (rxn05426), EC 1.1.1.0
   12-methyl-3-oxo-tridecanoyl-ACP + NADPH + H+ <-> NADP + 12-methyl-3-hydroxy-tridecanoyl-ACP  (cytosol)
   Genes: peg_2054

372. 12-methyl-3-hydroxy-tridecanoyl-ACP hydro-lyase (rxn05427), EC 4.2.1.0
   12-methyl-3-hydroxy-tridecanoyl-ACP <-> 12-methyl-trans-tridec-2-enoyl-ACP + H2O  (cytosol)
   Genes: peg_891 or peg_2307

373. 6-methyl-heptanoyl-ACP:malonyl-[acyl-carrier-protein] C-acyltransferase (decarboxylating) (rxn05417), EC 2.3.1.0
   Malonyl-acyl-carrierprotein- + 6-methyl-heptanoyl-ACP + H+ -> CO2 + 8-methyl-3-oxo-nonanoyl-ACP + ACP  (cytosol)
   Genes: peg_2056 and peg_2052

374. 8-methyl-3-oxo-nonanoyl-ACP:NADP+ oxidoreductase (rxn05418), EC 1.1.1.0
   NADPH + 8-methyl-3-oxo-nonanoyl-ACP + H+ <-> 8-methyl-3-hydroxy-nonanoyl-ACP + NADP  (cytosol)
   Genes: peg_2054

375. 8-methyl-3-hydroxy-nonanoyl-ACP hydro-lyase (rxn05419), EC 4.2.1.0
   8-methyl-3-hydroxy-nonanoyl-ACP <-> 8-methyl-trans-non-2-enoyl-ACP + H2O  (cytosol)
   Genes: peg_891 or peg_2307

376. 4-methyl-pentanoyl-ACP:malonyl-[acyl-carrier-protein] C-acyltransferase (decarboxylating) (rxn05413), EC 2.3.1.0
   4-methyl-pentanoyl-ACP + Malonyl-acyl-carrierprotein- + H+ -> CO2 + ACP + 6-methyl-3-oxo-heptanoyl-ACP  (cytosol)
   Genes: peg_2056 and peg_2052

377. 6-methyl-3-oxo-heptanoyl-ACP:NADP+ oxidoreductase (rxn05414), EC 1.1.1.0
   NADPH + 6-methyl-3-oxo-heptanoyl-ACP + H+ <-> NADP + 6-methyl-3-hydroxy-heptanoyl-ACP  (cytosol)
   Genes: peg_2054

378. 6-methyl-3-hydroxy-heptanoyl-ACP hydro-lyase (rxn05415), EC 4.2.1.0
   6-methyl-3-hydroxy-heptanoyl-ACP <-> H2O + 6-methyl-trans-hept-2-enoyl-ACP  (cytosol)
   Genes: peg_891 or peg_2307

379. MECDPDH (rxn05293)
   2-C-methyl-D-erythritol2-4-cyclodiphosphate + NADH + H+ -> NAD + H2O + 1-Hydroxy-2-methyl-2-butenyl 4-diphosphate  (cytosol)
   Genes: peg_608

380. DNA synthesis (rxn05294)
   0.8807 TTP + 0.6692 dGTP + 0.884 dATP + 0.6684 dCTP <-> DNA + 3.1023 PPi  (cytosol)
   Genes: peg_1022 or peg_12 or peg_253 or peg_11 or peg_430 or peg_14 or peg_431 or peg_2048 or peg_2036 or peg_2179 or peg_3013 or peg_800 or peg_405 or peg_725 or peg_5000 or peg_2709 or peg_1932 or peg_2303

381. mRNA synthesis (rxn05295)
   0.6331 UTP + 0.9496 GTP + 0.7706 ATP + 0.5853 CTP <-> 2.9386 PPi + mRNA  (cytosol)
   Genes: peg_2572 and peg_4 and peg_282 and peg_4892 and peg_2531 and peg_2861 and peg_2922 and peg_404 and peg_2921 and peg_2457 and peg_414

382. FACOAL140(ISO) (rxn05247), EC 6.2.1.3
   CoA + ATP + fa1 + H+ -> AMP + PPi + fa1coa  (cytosol)
   Genes: peg_4994 or peg_870 or peg_1730 or peg_4232 or peg_351 or peg_1964

383. FACOAL150(anteiso) (rxn05248), EC 6.2.1.3
   CoA + ATP + fa4 + H+ -> AMP + PPi + fa4coa  (cytosol)
   Genes: peg_4994 or peg_870 or peg_1730 or peg_4232 or peg_351 or peg_1964

384. FACOAL150(ISO) (rxn05249), EC 6.2.1.3
   CoA + ATP + fa3 + H+ -> fa3coa + AMP + PPi  (cytosol)
   Genes: peg_4994 or peg_870 or peg_1730 or peg_4232 or peg_351 or peg_1964

385. FACOAL160(ISO) (rxn05250), EC 6.2.1.3
   fa6 + CoA + ATP + H+ -> AMP + PPi + fa6coa  (cytosol)
   Genes: peg_4994 or peg_870 or peg_1730 or peg_4232 or peg_351 or peg_1964

386. FACOAL170(anteiso) (rxn05251), EC 6.2.1.3
   CoA + ATP + fa12 + H+ -> AMP + PPi + fa12coa  (cytosol)
   Genes: peg_4994 or peg_870 or peg_1730 or peg_4232 or peg_351 or peg_1964

387. FACOAL170(ISO) (rxn05252), EC 6.2.1.3
   CoA + ATP + fa11 + H+ -> fa11coa + AMP + PPi  (cytosol)
   Genes: peg_4994 or peg_870 or peg_1730 or peg_4232 or peg_351 or peg_1964

388. Sulfate adenyltransferase (rxn09240)
   GTP + H2O + ATP + Sulfate <-> Phosphate + PPi + APS + GDP  (cytosol)
   Genes: peg_293 and peg_292

389. APSPTi (rxn05256), EC 1.8.4.10
   trdrd + APS -> AMP + Sulfite + trdox  (cytosol)
   Genes: peg_2720

390. acyl-CoA dehydrogenase (tetradecanoyl-CoA) (rxn10014)
   (2E)-Tetradecenoyl-CoA + NADH + H+ -> NAD + Myristoyl-CoA  (cytosol)
   Genes: peg_1230 or peg_2289

391. acyl-CoA dehydrogenase (dodecanoyl-CoA) (rxn10013)
   (2E)-Dodecenoyl-CoA + NADH + H+ -> NAD + Lauroyl-CoA  (cytosol)
   Genes: peg_1230 or peg_2289

392. acyl-CoA dehydrogenase (decanoyl-CoA) (rxn10012)
   (2E)-Decenoyl-CoA + NADH + H+ -> NAD + Decanoyl-CoA  (cytosol)
   Genes: peg_1230 or peg_2289

393. acyl-CoA dehydrogenase (octanoyl-CoA) (rxn10011)
   (2E)-Octenoyl-CoA + NADH + H+ -> NAD + Octanoyl-CoA  (cytosol)
   Genes: peg_1230 or peg_2289

394. aminopeptidase (rxn12638)
   H2O + gly-pro-L -> L-Proline + Glycine + H+  (cytosol)
   Genes: peg_671 or peg_2781 or peg_603 or peg_2644 or peg_1604 or peg_2319

395. Ferrocytochrome-c:oxygen oxidoreductase (rxn00058), EC 1.7.2.1, 1.9.3.1
   4 Cytochrome c2+ + O2 + 4 H+ <-> 2 H2O + 4 Cytochrome c3+  (cytosol)
   Genes: peg_1543 or peg_1542 or peg_1541 or peg_3616 or peg_3617 or peg_1544 or peg_3619

396. acyl-CoA dehydrogenase (hexadecanoyl-CoA) (rxn05732)
   (2E)-Hexadecenoyl-CoA + NADH + H+ -> NAD + Palmitoyl-CoA  (cytosol)
   Genes: peg_1230 or peg_2289

397. aldehyde dehydrogenase (glyoxylate, NAD) (rxn05734)
   NAD + Glyoxalate + H2O <-> Oxalate + NADH + 2 H+  (cytosol)
   Genes: peg_3841 or peg_1703

398. O-Succinylbenzoyl-CoA 1,4-dihydroxy-2-naphthoate-lyase (rxn02898), EC 4.1.3.36
   Succinylbenzoyl-CoA -> 1-4-Dihydroxy-2-naphthoate + CoA  (cytosol)
   Genes: peg_931

399. hydrogen peroxide reductase (thioredoxin) (rxn09296), EC 1.11.1.-
   H2O2 + trdrd -> 2 H2O + trdox  (cytosol)
   Genes: peg_3001

400. 3-Phospho-D-glyceroyl phosphate phosphohydrolase (rxn01103), EC 3.6.1.7
   1,3-Bisphospho-D-glycerate + H2O -> Phosphate + 3-Phosphoglycerate + 2 H+  (cytosol)
   Genes: peg_1627

401. adenylate kinase (Inorganic triphosphate) (rxn10052)
   AMP + Triphosphate + H+ <-> ADP + PPi  (cytosol)
   Genes: peg_822

402. nitric oxide, NADPH2:oxygen oxidoreductase (rxn03991), EC 1.14.12.17
   NADPH + 2 NO + 2 O2 <-> 2 Nitrate + NADP + H+  (cytosol)
   Genes: peg_2809

403. rxn00574
   Nitrate + 2 H+ -> H2O + Nitrite  (cytosol)
   Genes: none (spontaneous)

404. nitric oxide, NAD(P)H2:oxygen oxidoreductase (rxn03990), EC 1.14.12.17
   2 NO + 2 O2 + NADH <-> NAD + 2 Nitrate + H+  (cytosol)
   Genes: peg_2809

405. Ferredoxin:NADP+ oxidoreductase (rxn05937), EC 1.18.1.2
   NADP + Reducedferredoxin + H+ <-> NADPH + Oxidizedferredoxin  (cytosol)
   Genes: peg_4666

406. 2-octaprenyl-6-methoxyphenol hydroxylase (rxn12224)
   2-Octaprenyl-6-methoxyphenol + O2 -> 2-Octaprenyl-6-methoxy-1,4-benzoquinone + H2O  (cytosol)
   Genes: peg_2587

407. iron (III) dicitrate transport via ABC system (rxn05557)
   2 Citrate [extracellular space] + H2O [cytosol] + ATP [cytosol] + fe3 [extracellular space] -> Phosphate [cytosol] + 2 Citrate [cytosol] + ADP [cytosol] + fe3 [cytosol] + H+ [cytosol]
   Genes: peg_4735

408. citrate hydro-lyase (rxn00973), EC 4.2.1.3
   Citrate <-> Isocitrate  (cytosol)
   Genes: peg_2495

409. (S)-2-methylbutanoyl-CoA:acceptor 2,3-oxidoreductase (rxn02270), EC 1.3.99.12
   2-Methylbutyryl-CoA + FAD <-> Tiglyl-CoA + FADH2  (cytosol)
   Genes: peg_4201 or peg_3702

410. (S)-2-methylbutanoyl-CoA:oxygen 2,3-oxidoreductase (rxn02268), EC 1.3.99.2
   2 2-Methylbutyryl-CoA + O2 -> 2 Tiglyl-CoA + 2 H2O  (cytosol)
   Genes: peg_1230 or peg_2289

411. cpd00155 phosphorylase (rxn05740)
   Phosphate + Glycogen + H+ <-> glycogen(n-1) + Glucose-1-phosphate  (cytosol)
   Genes: peg_4700

412. glycogen synthase (ADPGlc) (rxn08615), EC 2.4.1.21
   glycogen(n-1) + ADPglucose <-> ADP + Glycogen  (cytosol)
   Genes: peg_1024

413. Acetyl-CoA:carbon-dioxide ligase (ADP-forming) (rxn06673), EC 6.4.1.2
   Acetyl-CoA + Carboxybiotin-carboxyl-carrier protein <-> Holo-[carboxylase] + Malonyl-CoA  (cytosol)
   Genes: peg_3875 or peg_2302 or peg_2189

414. biotin-carboxyl-carrier-protein:carbon-dioxide ligase (ADP-forming) (rxn06672), EC 6.3.4.14
   H2CO3 + ATP + Holo-[carboxylase] <-> Phosphate + ADP + Carboxybiotin-carboxyl-carrier protein + H+  (cytosol)
   Genes: peg_2881 and peg_2880 and peg_2931